One subsystem of AGORA2 Clostridium bolteae 90B8, a genome-scale metabolic model of Clostridium bolteae 90B8, version 2.01: 5 reactions and 3 genes.

1. Coproporphyrinogen Oxidase (O2 Required), EC 1.3.3.3
   Coproporphyrinogen III + 2 H+ + O2 -> 2 CO2 + 2 H2O + Protoporphyrinogen IX  (cytosol)
   Genes: HMPREF1097_RS08975

2. glutamate-1-semialdehyde aminotransferase, EC 5.4.3.8
   L-Glutamate 1-semialdehyde <-> 5-Amino-4-oxopentanoate  (cytosol)

3. Porphobilinogen Synthase, EC 4.2.1.24
   2 5-Amino-4-oxopentanoate -> 2 H2O + H+ + Porphobilinogen  (cytosol)

4. Hydroxymethylbilane Synthase, EC 2.5.1.61, 4.3.1.8
   H2O + 4 Porphobilinogen -> Hydroxymethylbilane + 4 Ammonium  (cytosol)
   Genes: HMPREF1097_RS24115

5. Uroporphyrinogen-Iii Synthase, EC 4.2.1.75
   Hydroxymethylbilane -> H2O + Uroporphyrinogen III  (cytosol)
   Genes: HMPREF1097_RS24110

Subsystem: Heme synthesis